SRR9220524.asm1 (Gibbons-Lab/2021_microbiome_course_data): One carbon pool by folate
Organism: an organism or community that the file does not name
3 reactions and 2 genes.
The model file names no subsystems; reactions are grouped by the subsystem or pathway that their identifiers have in BiGG, VMH, KEGG or MetaCyc, so a group may be only a fragment of its pathway.

- 7,8-Dihydrofolate + H+ + NADH → NAD+ + 5,6,7,8-Tetrahydrofolate in the cytosol. Dihydrofolate reductase (NAD+) (EC 1.5.1.3), encoded by k141_24_23.
- S Aminomethyldihydrolipoylprotein CH6NS2X + 5,6,7,8-Tetrahydrofolate → Dihydrolipolprotein H2S2X + 5,10-Methylenetetrahydrofolate + Ammonium in the cytosol. Glycine cleavage complex (EC 2.1.2.10), no gene assigned.
- N1-(5-Phospho-D-ribosyl)glycinamide + H2O + 5,10-Methenyltetrahydrofolate → N2-Formyl-N1-(5-phospho-D-ribosyl)glycinamide + 2 H+ + 5,6,7,8-Tetrahydrofolate in the cytosol. FGFT_1, encoded by k141_64_40.

Genes: k141_24_23, k141_64_40